Pathway: Protein export - Bacillus sp. E25
KEGG pathway baez03060
Organism: Bacillus sp. E25 (Prokaryotes > Bacteria > Bacilli > Bacillus)
Projected from a reference pathway through KEGG orthologs, so not all of it need apply to this organism.
Class: Genetic Information Processing > Folding, sorting and degradation

Genes
- secY (DPQ26_00820): (GenBank) preprotein translocase subunit SecY [K03076]
- secY (DPQ26_15105): (GenBank) preprotein translocase subunit SecY [K03076]
- secE (DPQ26_00640): (GenBank) preprotein translocase subunit SecE [K03073]
- secG (DPQ26_28515): (GenBank) preprotein translocase subunit SecG [K03075]
- DPQ26_24995: protein translocase subunit SecDF [K12257]
- yajC (DPQ26_25020): (GenBank) preprotein translocase subunit YajC [K03210]
- yidC (DPQ26_28080): (GenBank) membrane protein insertase YidC [K03217]
- yidC (DPQ26_30445): (GenBank) Membrane integrase YidC [K03217]
- DPQ26_28845: protein translocase subunit SecA [K03070; EC 7.4.2.8]
- DPQ26_22110: signal recognition particle protein [K03106; EC 3.6.5.4]
- ffs (DPQ26_00145): (GenBank) signal recognition particle sRNA large type [K01983]
- ftsY (DPQ26_22120): (GenBank) signal recognition particle-docking protein FtsY [K03110]
- arsA (DPQ26_18235): (GenBank) arsenical pump-driving ATPase [K01551; EC 7.3.2.7, 7.3.-.-]
- tatA (DPQ26_11150): (GenBank) twin-arginine translocase TatA/TatE family subunit [K03116]
- tatC (DPQ26_11155): (GenBank) twin-arginine translocase subunit TatC [K03118]
- lepB (DPQ26_02615): (GenBank) signal peptidase I [K03100; EC 3.4.21.89]
- lepB (DPQ26_04040): (GenBank) signal peptidase I [K03100; EC 3.4.21.89]
- lepB (DPQ26_06115): (GenBank) signal peptidase I [K03100; EC 3.4.21.89]
- lepB (DPQ26_14430): (GenBank) signal peptidase I [K03100; EC 3.4.21.89]
- lepB (DPQ26_16775): (GenBank) signal peptidase I [K03100; EC 3.4.21.89]
- lepB (DPQ26_16825): (GenBank) signal peptidase I [K03100; EC 3.4.21.89]
- lepB (DPQ26_17175): (GenBank) signal peptidase I [K03100; EC 3.4.21.89]
- lepB (DPQ26_22080): (GenBank) signal peptidase I [K03100; EC 3.4.21.89]
- DPQ26_22355: lipoprotein signal peptidase [K03101; EC 3.4.23.36]
- DPQ26_06845: signal peptidase I [K13280; EC 3.4.21.89]
